# Nucleotide metabolism - Dehalococcoides mccartyi CBDB1
KEGG pathway deh01232
Organism: Dehalococcoides mccartyi CBDB1 (Prokaryotes > Bacteria > Chloroflexota > Dehalococcoides)
Derived from the reference map by orthology, which does not show that the pathway is active here.
Class: Pathway map

Guanine ribonucleotide biosynthesis, IMP => GDP,GTP (module M00050, complete in this genome)
(1) IMP => Xanthosine 5'-phosphate. IMP + NAD+ + H2O <=> Xanthosine 5'-phosphate + NADH + H+ (R01130, EC 1.1.1.205). Catalysed by IMP dehydrogenase: cbdbA329.
(2) Xanthosine 5'-phosphate => GMP. ATP + Xanthosine 5'-phosphate + Ammonia <=> AMP + Diphosphate + GMP (R01230, EC 6.3.5.2). Catalysed by GMP synthase (glutamine-hydrolysing): guaA (cbdbA817). Alternatively: ATP + Xanthosine 5'-phosphate + L-Glutamine + H2O <=> AMP + Diphosphate + GMP + L-Glutamate (R01231, EC 6.3.5.2). Catalysed by GMP synthase (glutamine-hydrolysing): guaA.
(3) GMP <=> GDP. ATP + GMP <=> ADP + GDP (R00332, EC 2.7.4.8). Catalysed by guanylate kinase: gmk (cbdbA42).
(4) GDP <=> GTP. ATP + GDP <=> ADP + GTP (R00330, EC 2.7.4.6). Catalysed by nucleoside-diphosphate kinase: ndk (cbdbA343).

Pyrimidine ribonucleotide biosynthesis, UMP => UDP/UTP,CDP/CTP (module M00052, complete in this genome)
(1) UMP <=> UDP. ATP + UMP <=> ADP + UDP (R00158, EC 2.7.4.22). Catalysed by uridylate kinase: pyrH (cbdbA319).
(2) UDP <=> UTP. ATP + UDP <=> ADP + UTP (R00156, EC 2.7.4.6). Catalysed by nucleoside-diphosphate kinase: ndk.
(3) UTP => CTP. ATP + UTP + Ammonia <=> ADP + Orthophosphate + CTP (R00571, EC 6.3.4.2). Catalysed by CTP synthase: pyrG (cbdbA1371). Alternatively: ATP + UTP + L-Glutamine + H2O <=> ADP + Orthophosphate + CTP + L-Glutamate (R00573, EC 6.3.4.2). Catalysed by CTP synthase: pyrG.
(4) CTP <=> CDP. ATP + CDP <=> ADP + CTP (R00570, EC 2.7.4.6). Catalysed by nucleoside-diphosphate kinase: ndk.

Adenine ribonucleotide biosynthesis, IMP => ADP,ATP (module M00049, complete in this genome)
(1) IMP => N6-(1,2-Dicarboxyethyl)-AMP. GTP + IMP + L-Aspartate <=> GDP + Orthophosphate + N6-(1,2-Dicarboxyethyl)-AMP (R01135, EC 6.3.4.4). Catalysed by adenylosuccinate synthase: purA (cbdbA939).
(2) N6-(1,2-Dicarboxyethyl)-AMP => AMP. N6-(1,2-Dicarboxyethyl)-AMP <=> Fumarate + AMP (R01083, EC 4.3.2.2). Catalysed by adenylosuccinate lyase: purB (cbdbA821).
(3) AMP <=> ADP. ATP + AMP <=> 2 ADP (R00127, EC 2.7.4.3). Catalysed by adenylate kinase: adk (cbdbA459).
(4) ADP <=> ATP. ATP + NDP <=> ADP + Nucleoside triphosphate (R00331, EC 2.7.4.6). Catalysed by nucleoside-diphosphate kinase: ndk.

Deoxyribonucleotide biosynthesis, ADP/GDP/CDP/UDP => dATP/dGTP/dCTP/dUTP (module M00053, partly present)
(1) ADP => dADP. dADP + Thioredoxin disulfide + H2O <=> Thioredoxin + ADP (R02017, EC 1.17.4.1). Catalysed by ribonucleoside-diphosphate reductase alpha chain: nrd (cbdbA251), nrdA (cbdbA287), nrd (cbdbA608).
(2) dADP <=> dATP. ATP + dADP <=> ADP + dATP (R01137, EC 2.7.4.6). Catalysed by nucleoside-diphosphate kinase: ndk.
(3) New starting compound: GDP => dGDP. dGDP + Thioredoxin disulfide + H2O <=> GDP + Thioredoxin (R02019, EC 1.17.4.1). Catalysed by ribonucleoside-diphosphate reductase alpha chain: nrd, nrdA.
(4) dGDP <=> dGTP. ATP + dGDP <=> ADP + dGTP (R01857, EC 2.7.4.6). Catalysed by nucleoside-diphosphate kinase: ndk.
(5) New starting compound: CDP => dCDP. dCDP + Thioredoxin disulfide + H2O <=> Thioredoxin + CDP (R02024, EC 1.17.4.1). Catalysed by ribonucleoside-diphosphate reductase alpha chain: nrd, nrdA.
(6) dCDP <=> dCTP. ATP + dCDP <=> ADP + dCTP (R02326, EC 2.7.4.6). Catalysed by nucleoside-diphosphate kinase: ndk.
(7) New starting compound: UDP <=> dUDP. dUDP + Thioredoxin disulfide + H2O <=> Thioredoxin + UDP (R02018, EC 1.17.4.1). Catalysed by ribonucleoside-diphosphate reductase alpha chain: nrd, nrdA.
(8) dUDP <=> dUTP. ATP + dUDP <=> ADP + dUTP (R02331, EC 2.7.4.6). Catalysed by nucleoside-diphosphate kinase: ndk.

Pyrimidine deoxyribonucleotide biosynthesis, UDP => dTTP (module M00938, partly present)
(1) UDP <=> dUDP. Reaction R02018 (nrd, nrdA), as in step 7 of module M00053.
(2) dUDP <=> dUTP. Reaction R02331 (ndk), as in step 8 of module M00053.
(3) dUTP => dUMP. dUTP + H2O <=> dUMP + Diphosphate (R02100, EC 3.6.1.23). Catalysed by dUTP diphosphatase: dut (cbdbA368).
(4) dUMP => dTMP. dUMP + 5,10-Methylenetetrahydrofolate <=> Dihydrofolate + dTMP (R02101, EC 2.1.1.45). Catalysed by thymidylate synthase: thyA (cbdbA796). Alternatively: 5,10-Methylenetetrahydrofolate + dUMP + NADPH + H+ <=> Tetrahydrofolate + dTMP + NADP+ (R06613, EC 2.1.1.148). Catalysed by thymidylate synthase (FAD): thyX (cbdbA1457).
(5) dTMP => dTDP. ATP + dTMP <=> ADP + dTDP (R02094, EC 2.7.4.9). Catalysed by dTMP kinase: tmk (cbdbA752).
(6) dTDP <=> dTTP. ATP + dTDP <=> ADP + dTTP (R02093, EC 2.7.4.6). Catalysed by nucleoside-diphosphate kinase: ndk.

Further reactions
IMP => Inosine. IMP + H2O <=> Inosine + Orthophosphate (R01126, EC 3.1.3.5). Catalysed by 5'/3'-nucleotidase: surE (cbdbA776).
AMP => Adenosine. AMP + H2O <=> Adenosine + Orthophosphate (R00183, EC 3.1.3.5). Catalysed by 5'/3'-nucleotidase: surE.
GMP => Guanosine. GMP + H2O <=> Guanosine + Orthophosphate (R01227, EC 3.1.3.5). Catalysed by 5'/3'-nucleotidase: surE.
Adenine => Hypoxanthine. Adenine + H2O <=> Hypoxanthine + Ammonia (R01244, EC 3.5.4.2). Catalysed by adenine deaminase: adeC (cbdbA769).
Hypoxanthine => IMP. IMP + Diphosphate <=> Hypoxanthine + 5-Phospho-alpha-D-ribose 1-diphosphate (R01132, EC 2.4.2.8). Catalysed by hypoxanthine phosphoribosyltransferase: hpt (cbdbA722), hpt (cbdbA770).
dGTP => Deoxyguanosine. dGTP + H2O <=> Deoxyguanosine + Triphosphate (R01856, EC 3.1.5.1). Catalysed by dGTPase: cbdbA1195, cbdbA528.
dGMP => Deoxyguanosine. dGMP + H2O <=> Deoxyguanosine + Orthophosphate (R01968, EC 3.1.3.5). Catalysed by 5'/3'-nucleotidase: surE.
Guanine => GMP. GMP + Diphosphate <=> Guanine + 5-Phospho-alpha-D-ribose 1-diphosphate (R01229, EC 2.4.2.8). Catalysed by hypoxanthine phosphoribosyltransferase: hpt.
dGMP <=> dGDP. ATP + dGMP <=> ADP + dGDP (R02090, EC 2.7.4.8). Catalysed by guanylate kinase: gmk.
Uracil => UMP. UMP + Diphosphate <=> Uracil + 5-Phospho-alpha-D-ribose 1-diphosphate (R00966, EC 2.4.2.9). Catalysed by pyrimidine operon attenuation protein / uracil phosphoribosyltransferase: pyrR (cbdbA1112).
UMP => Uridine. UMP + H2O <=> Uridine + Orthophosphate (R00963, EC 3.1.3.5). Catalysed by 5'/3'-nucleotidase: surE.
CMP => Cytidine. CMP + H2O <=> Cytidine + Orthophosphate (R00511, EC 3.1.3.5). Catalysed by 5'/3'-nucleotidase: surE.
dCMP => dUMP. dCMP + H2O <=> dUMP + Ammonia (R01663, EC 3.5.4.12). Catalysed by dCMP deaminase: cbdbA365.
dUMP => dUDP. ATP + dUMP <=> ADP + dUDP (R02098, EC 2.7.4.9). Catalysed by dTMP kinase: tmk.
dUMP => Deoxyuridine. dUMP + H2O <=> Deoxyuridine + Orthophosphate (R02102, EC 3.1.3.5). Catalysed by 5'/3'-nucleotidase: surE.
dCMP => Deoxycytidine. dCMP + H2O <=> Deoxycytidine + Orthophosphate (R01664, EC 3.1.3.5). Catalysed by 5'/3'-nucleotidase: surE.
dTMP => Thymidine. dTMP + H2O <=> Thymidine + Orthophosphate (R01569, EC 3.1.3.5). Catalysed by 5'/3'-nucleotidase: surE.
dTTP => dTMP. dTTP + H2O <=> dTMP + Diphosphate (R11323, EC 3.6.1.9, 3.6.1.-). Catalysed by nucleoside triphosphate diphosphatase: cbdbA1735; nucleoside triphosphate pyrophosphatase: maF (cbdbA1046).
Xanthine => Xanthosine 5'-phosphate. Xanthosine 5'-phosphate + Diphosphate <=> Xanthine + 5-Phospho-alpha-D-ribose 1-diphosphate (R02142, EC 2.4.2.8). Catalysed by hypoxanthine phosphoribosyltransferase: hpt.
Xanthosine 5'-phosphate => Xanthosine. Xanthosine 5'-phosphate + H2O <=> Xanthosine + Orthophosphate (R02719, EC 3.1.3.5). Catalysed by 5'/3'-nucleotidase: surE.
ATP => AMP. ATP + H2O <=> AMP + Diphosphate (R00087, EC 3.6.1.9). Catalysed by nucleoside triphosphate diphosphatase: cbdbA1735.
GTP => GMP. GTP + H2O <=> GMP + Diphosphate (R00426, EC 3.6.1.9). Catalysed by nucleoside triphosphate diphosphatase: cbdbA1735.
UTP => UMP. UTP + H2O <=> UMP + Diphosphate (R00662, EC 3.6.1.9, 3.6.1.-). Catalysed by nucleoside triphosphate diphosphatase: cbdbA1735; nucleoside triphosphate pyrophosphatase: maF.
CTP => CMP. CTP + H2O <=> CMP + Diphosphate (R00515, EC 3.6.1.9, 3.6.1.-). Catalysed by nucleoside triphosphate diphosphatase: cbdbA1735; nucleoside triphosphate pyrophosphatase: maF.
XTP => Xanthosine 5'-phosphate. XTP + H2O <=> Xanthosine 5'-phosphate + Diphosphate (R02720, EC 3.6.1.66). Catalysed by XTP/dITP diphosphohydrolase: cbdbA1143.
dIDP <=> dITP. ATP + dIDP <=> ADP + dITP (R03530, EC 2.7.4.6). Catalysed by nucleoside-diphosphate kinase: ndk.
dITP => 2'-Deoxyinosine 5'-phosphate. dITP + H2O <=> 2'-Deoxyinosine 5'-phosphate + Diphosphate (R03531, EC 3.6.1.66). Catalysed by XTP/dITP diphosphohydrolase: cbdbA1143.
2'-Deoxyinosine 5'-phosphate => Deoxyinosine. 2'-Deoxyinosine 5'-phosphate + H2O <=> Deoxyinosine + Orthophosphate (R12958, EC 3.1.3.5). Catalysed by 5'/3'-nucleotidase: surE.
IDP <=> ITP. ATP + IDP <=> ADP + ITP (R00722, EC 2.7.4.6). Catalysed by nucleoside-diphosphate kinase: ndk.
dAMP <=> dADP. ATP + dAMP <=> ADP + dADP (R01547, EC 2.7.4.3). Catalysed by adenylate kinase: adk.
dAMP => Deoxyadenosine. dAMP + H2O <=> Deoxyadenosine + Orthophosphate (R02088, EC 3.1.3.5). Catalysed by 5'/3'-nucleotidase: surE.

Modules complete in this genome
Adenine ribonucleotide biosynthesis, IMP => ADP,ATP (M00049)
Guanine ribonucleotide biosynthesis, IMP => GDP,GTP (M00050)
Pyrimidine ribonucleotide biosynthesis, UMP => UDP/UTP,CDP/CTP (M00052)
